Lactobacillus fermentum strain RI-508 (Tjmoutinho/Lactobacillus): Arginine and proline metabolism
Organism: Limosilactobacillus fermentum
25 reactions and 22 genes.
The model file names no subsystems; reactions are grouped by the subsystem or pathway that their identifiers have in BiGG, VMH, KEGG or MetaCyc, so a group may be only a fragment of its pathway.

1. Creatinine iminohydrolase (rxn02090_c), EC 3.5.4.1, 3.5.4.21
   H2O + H+ + Creatinine ⇌ NH3 + N-Methylhydantoin  (cytosol)
   Genes: 1613_._128_._peg_._1540

2. 1-Pyrroline-4-hydroxy-2-carboxylate aminohydrolase (decyclizing) (rxn01635_c), EC 3.5.4.22
   NH3 + 2,5-Dioxopentanoate → H2O + H+ + 1-Pyrroline-4-hydroxy-2-carboxylate  (cytosol)
   Genes: 1613_._128_._peg_._1542

3. gamma-glutamyl-gamma aminobutyric acid dehydrogenase (rxn05127_c), EC 1.2.1.-
   H2O + NADP + gamma-glutamyl-gamma-butyraldehyde → NADPH + 2 H+ + gamma-Glutamyl-GABA  (cytosol)
   Genes: 1613_._128_._peg_._369

4. L-Arginine iminohydrolase (rxn00395_c), EC 3.5.3.6
   H2O + L-Arginine → NH3 + Citrulline  (cytosol)
   Genes: 1613_._128_._peg_._104 or 1613_._128_._peg_._104

5. N2-Acetyl-L-ornithine:2-oxoglutarate aminotransferase (rxn01637_c), EC 2.6.1.11
   2-Oxoglutarate + N-Acetylornithine ⇌ L-Glutamate + 2-Acetamido-5-oxopentanoate  (cytosol)
   Genes: 1613_._128_._peg_._1236

6. ATP:L-glutamate 5-phosphotransferase (rxn00179_c), EC 2.7.2.11
   ATP + L-Glutamate ⇌ ADP + L-Glutamyl 5-phosphate  (cytosol)
   Genes: 1613_._128_._peg_._1676

7. L-glutamate-5-semialdehyde:NADP+ 5-oxidoreductase (phosphorylating) (rxn02373_c), EC 1.2.1.41
   NADPH + H+ + L-Glutamyl 5-phosphate → NADP + Phosphate + L-Glutamate5-semialdehyde  (cytosol)
   Genes: 1613_._128_._peg_._1675

8. L-glutamate 5-semialdehyde dehydratase (spontaneous) (rxn02374_c)
   L-Glutamate5-semialdehyde → H2O + H+ + 1-Pyrroline-5-carboxylate  (cytosol)

9. L-Proline:NADP+ 5-oxidoreductase (rxn00931_c), EC 1.5.1.2
   NADP + L-Proline ⇌ NADPH + 2 H+ + 1-Pyrroline-5-carboxylate  (cytosol)
   Genes: 1613_._128_._peg_._540

10. L-Proline:NAD+ 5-oxidoreductase (rxn00929_c), EC 1.5.1.2
   NAD + L-Proline ⇌ NADH + 2 H+ + 1-Pyrroline-5-carboxylate  (cytosol)
   Genes: 1613_._128_._peg_._540

11. Acetyl-CoA:L-glutamate N-acetyltransferase (rxn00192_c), EC 2.3.1.1
   Acetyl-CoA + L-Glutamate → CoA + H+ + N-Acetyl-L-glutamate  (cytosol)
   Genes: 1613_._128_._peg_._1238 or 1613_._128_._peg_._1239

12. N2-Acetyl-L-ornithine:L-glutamate N-acetyltransferase (rxn01636_c), EC 2.3.1.35
   L-Glutamate + N-Acetylornithine ⇌ Ornithine + N-Acetyl-L-glutamate  (cytosol)
   Genes: 1613_._128_._peg_._1238 or 1613_._128_._peg_._1239

13. L-ornithine carboxy-lyase (putrescine-forming) (rxn00470_c), EC 4.1.1.17
   Ornithine + H+ → CO2 + Putrescine  (cytosol)
   Genes: 1613_._128_._peg_._375

14. L-Arginine:4-aminobutanoate amidinotransferase (rxn01461_c), EC 2.1.4.1
   L-Arginine + GABA ⇌ Ornithine + 4-Guanidinobutanoate  (cytosol)
   Genes: 1613_._128_._peg_._1443

15. Carbamoyl-phosphate:L-ornithine carbamoyltransferase (rxn01019_c), EC 2.1.3.3
   Ornithine + Carbamoylphosphate → Phosphate + H+ + Citrulline  (cytosol)
   Genes: 1613_._128_._peg_._102

16. 4-Guanidinobutanoate amidinohydrolase (rxn01462_c), EC 3.5.3.7
   H2O + 4-Guanidinobutanoate ⇌ Urea + GABA  (cytosol)
   Genes: 1613_._128_._peg_._1462

17. ATP:N-acetyl-L-glutamate 5-phosphotransferase (rxn01917_c), EC 2.7.2.8
   ATP + N-Acetyl-L-glutamate ⇌ ADP + n-acetylglutamyl-phosphate  (cytosol)
   Genes: 1613_._128_._peg_._1237 or 1613_._128_._peg_._1237

18. N-acetyl-L-glutamate-5-semialdehyde:NADP+ 5-oxidoreductase (phosphrylating) (rxn02465_c), EC 1.2.1.38
   NADPH + H+ + n-acetylglutamyl-phosphate → NADP + Phosphate + 2-Acetamido-5-oxopentanoate  (cytosol)
   Genes: 1613_._128_._peg_._1240

19. 4-Guanidinobutanamide amidohydrolase (rxn02275_c), EC 3.5.1.4
   H2O + 4-Guanidinobutanamide → NH3 + 4-Guanidinobutanoate  (cytosol)
   Genes: 1613_._128_._peg_._145

20. L-Arginine amidinohydrolase (rxn00394_c), EC 3.5.3.1
   H2O + L-Arginine → Ornithine + Urea  (cytosol)
   Genes: 1613_._128_._peg_._576 or 1613_._128_._peg_._577

21. carbamoyl-phosphate:N2-acetyl-L-ornithine carbamoyltransferase (rxn05012_c), EC 2.1.3.9
   Carbamoylphosphate + N-Acetylornithine → Phosphate + H+ + N-Acetyl-L-citrulline  (cytosol)
   Genes: 1613_._128_._peg_._1441 or 1613_._128_._peg_._1444

22. 4-aminobutanal:NAD+ 1-oxidoreductase (rxn01851_c), EC 1.2.1.-, 1.2.1.19, 1.2.1.3
   H2O + NAD + 4-Aminobutanal → NADH + 2 H+ + GABA  (cytosol)
   Genes: 1613_._128_._peg_._369

23. rxn05126 (rxn05126_c), EC 1.2.1.-
   H2O + NAD + gamma-glutamyl-gamma-butyraldehyde → NADH + 2 H+ + gamma-Glutamyl-GABA  (cytosol)
   Genes: 1613_._128_._peg_._369

24. N2-succinyl-L-arginine iminohydrolase (decarboxylating) (rxn02927_c), EC 2.6.1.69, 3.5.3.23
   2 H2O + 2 H+ + N2-Succinyl-L-arginine → CO2 + 2 NH3 + N2-Succinyl-L-ornithine  (cytosol)
   Genes: 1613_._128_._peg_._104

25. Urea-1-carboxylate amidohydrolase (rxn00002_c), EC 3.5.1.54
   H2O + 3 H+ + Allophanate → 2 CO2 + 2 NH3  (cytosol)
   Genes: 1613_._128_._peg_._1574